One subsystem of EMBL GEMs Leuconostoc citreum KM20, a genome-scale metabolic model of Leuconostoc citreum KM20: 3 reactions and 4 genes.
The model file names no subsystems; reactions are grouped by the subsystem or pathway that their identifiers have in BiGG, VMH, KEGG or MetaCyc, so a group may be only a fragment of its pathway.

1. Murein polymerizing transglycosylase
   2 Undecaprenyl-diphospho-N-acetylmuramoyl-(N-acetylglucosamine)-L-ala-D-glu-meso-2,6-diaminopimeloyl-D-ala-D-ala [cytosol] => 2 H+ [cytosol] + 2 Undecaprenyl diphosphate [cytosol] + Two linked disacharide pentapeptide murein units (uncrosslinked, middle of chain) [periplasm]
   Genes: FGL72_RS03015 or WP_012305088.1

2. Murein crosslinking transpeptidase 1A:(A2pm->D-ala) (periplasm)
   Two linked disacharide pentapeptide murein units (uncrosslinked, middle of chain) => D-Alanine + Two disacharide linked murein units, pentapeptide crosslinked tetrapeptide (A2pm->D-ala) (middle of chain)  (periplasm)
   Genes: WP_012305046.1

3. Murein D,D-carboxypeptidase (murein5px4p) (periplasm), EC 3.4.16.4
   H2O + Two disacharide linked murein units, pentapeptide crosslinked tetrapeptide (A2pm->D-ala) (middle of chain) => D-Alanine + Two disacharide linked murein units, tetrapeptide corsslinked tetrapeptide (A2pm->D-ala) (middle of chain)  (periplasm)
   Genes: WP_040176753.1

Subsystem: Murein Biosynthesis